Purine catabolism in Gea obscuriglobus UQM 2246
Subsystem of AGORA2 Gea obscuriglobus UQM 2246, a genome-scale metabolic model of Gea obscuriglobus UQM 2246, version 2.01. It holds 8 reactions and 7 genes.
Reactions are grouped by the subsystem they have in other AGORA2 strains.

reaction | equation | compartment | EC | gene rule | PMID
5AIZCDC: 5aizc decarboxylase | 5-amino-1-(5-phospho-D-ribosyl)imidazole-4-carboxylate + H+ → 5-amino-1-(5-phospho-D-ribosyl)imidazole + CO2 | cytoplasm | 4.1.1.21 | (GEMOB_RS37925 and GEMOB_RS37920) or GEMOB_RS37920 or GEMOB_RS37925 | -
ADNUC: adenosine hydrolase | Adenosine + H2O → Adenine + D-ribose | cytoplasm | 3.2.2.8 | GEMOB_RS13470 | -
PUNP2: Purine-Nucleoside Phosphorylase (Deoxyadenosine) | 2-deoxyadenosine + phosphate ⇌ 2-Deoxy-D-ribose 1-phosphate + Adenine | cytoplasm | 2.4.2.1 | GEMOB_RS43200 or GEMOB_RS43170 or GEMOB_RS08950 | -
PUNP4: Purine-Nucleoside Phosphorylase (Deoxyguanosine) | Deoxyguanosine + phosphate ⇌ 2-Deoxy-D-ribose 1-phosphate + Guanine | cytoplasm | 2.4.2.1, 2.4.2.4 | GEMOB_RS43200 or GEMOB_RS08950 or GEMOB_RS43170 | -
PUNP6: Purine-Nucleoside Phosphorylase (Deoxyinosine) | Deoxyinosine + phosphate ⇌ 2-Deoxy-D-ribose 1-phosphate + Hypoxanthine | cytoplasm | 2.4.2.1, 2.4.2.4 | GEMOB_RS43200 or GEMOB_RS08950 or GEMOB_RS43170 | -
PUNP5: Purine-Nucleoside Phosphorylase (Inosine) | Inosine + phosphate ⇌ Hypoxanthine + alpha-D-Ribose 1-phosphate | cytoplasm | 2.4.2.1, 2.4.2.15 | GEMOB_RS43200 or GEMOB_RS08950 or GEMOB_RS43170 | -
PUNP3: Purine-Nucleoside Phosphorylase (Guanosine) | Guanosine + phosphate ⇌ Guanine + alpha-D-Ribose 1-phosphate | cytoplasm | 2.4.2.1, 2.4.2.15 | GEMOB_RS43170 or GEMOB_RS08950 or GEMOB_RS43200 | -
XPPTr: Xanthine phosphoribosyltransferase, reversible | Diphosphate + Xanthosine 5-phosphate ⇌ 5-Phospho-alpha-D-ribose 1-diphosphate + Xanthine | cytoplasm | 2.4.2.22, 2.4.2.8 | GEMOB_RS36940 | -

Genes: GEMOB_RS37925, GEMOB_RS37920, GEMOB_RS13470, GEMOB_RS43200, GEMOB_RS43170, GEMOB_RS08950, GEMOB_RS36940